# Biosynthesis of secondary metabolites - Labilithrix luteola (part 1 of 3)
KEGG pathway llu01110
Organism: Labilithrix luteola (Prokaryotes > Bacteria > Myxococcota > Labilithrix)
Genes are placed on KEGG's reference pathway by orthology. The organism may not use every step.
Only part of this genome's gene assignments is listed here.
Class: Pathway map

[Valine/isoleucine biosynthesis, pyruvate => valine / 2-oxobutanoate => isoleucine (module M00019, complete in this genome)]
Step 1: Pyruvate <=> (S)-2-Acetolactate. (S)-2-Acetolactate + CO2 <=> 2 Pyruvate (R00226, EC 2.2.1.6). Catalysed by acetolactate synthase I/II/III large subunit: AKJ09_02591, AKJ09_04506, AKJ09_07318; acetolactate synthase II small subunit: AKJ09_04507.
Step 2: (S)-2-Acetolactate <=> 3-Hydroxy-3-methyl-2-oxobutanoic acid (R05071, EC 1.1.1.86). Catalysed by ketol-acid reductoisomerase: AKJ09_04505.
Step 3: 3-Hydroxy-3-methyl-2-oxobutanoic acid <=> (R)-2,3-Dihydroxy-3-methylbutanoate. (R)-2,3-Dihydroxy-3-methylbutanoate + NADP+ <=> 3-Hydroxy-3-methyl-2-oxobutanoic acid + NADPH + H+ (R04440, EC 1.1.1.86). Catalysed by ketol-acid reductoisomerase: AKJ09_04505.
* Alternative to steps 2-3: (S)-2-Acetolactate => (R)-2,3-Dihydroxy-3-methylbutanoate. (R)-2,3-Dihydroxy-3-methylbutanoate + NADP+ <=> (S)-2-Acetolactate + NADPH + H+ (R04439, EC 1.1.1.86). Catalysed by ketol-acid reductoisomerase: AKJ09_04505.
Step 4: (R)-2,3-Dihydroxy-3-methylbutanoate <=> 3-Methyl-2-oxobutanoic acid. (R)-2,3-Dihydroxy-3-methylbutanoate <=> 3-Methyl-2-oxobutanoic acid + H2O (R04441, EC 4.2.1.9). Catalysed by dihydroxy-acid dehydratase: AKJ09_04504, AKJ09_06902.
Step 5: 3-Methyl-2-oxobutanoic acid <=> L-Valine. L-Valine + 2-Oxoglutarate <=> 3-Methyl-2-oxobutanoic acid + L-Glutamate (R01214, EC 2.6.1.42). Catalysed by branched-chain amino acid aminotransferase: AKJ09_02824, AKJ09_05604, AKJ09_10077, AKJ09_11361.
Step 6: New starting compound: 2-Oxobutanoate <=> (S)-2-Aceto-2-hydroxybutanoate. Pyruvate + 2-Oxobutanoate <=> (S)-2-Aceto-2-hydroxybutanoate + CO2 (R08648, EC 2.2.1.6). Catalysed by acetolactate synthase I/II/III large subunit: AKJ09_02591, AKJ09_04506, AKJ09_07318; acetolactate synthase II small subunit: AKJ09_04507.
Step 7: (S)-2-Aceto-2-hydroxybutanoate <=> (R)-3-Hydroxy-3-methyl-2-oxopentanoate (R05069, EC 1.1.1.86). Catalysed by ketol-acid reductoisomerase: AKJ09_04505.
Step 8: (R)-3-Hydroxy-3-methyl-2-oxopentanoate <=> (R)-2,3-Dihydroxy-3-methylpentanoate. (R)-2,3-Dihydroxy-3-methylpentanoate + NADP+ <=> (R)-3-Hydroxy-3-methyl-2-oxopentanoate + NADPH + H+ (R05068, EC 1.1.1.86). Catalysed by ketol-acid reductoisomerase: AKJ09_04505.
Step 9: (R)-2,3-Dihydroxy-3-methylpentanoate <=> (S)-3-Methyl-2-oxopentanoic acid. (R)-2,3-Dihydroxy-3-methylpentanoate <=> (S)-3-Methyl-2-oxopentanoic acid + H2O (R05070, EC 4.2.1.9). Catalysed by dihydroxy-acid dehydratase: AKJ09_04504, AKJ09_06902.
Step 10: (S)-3-Methyl-2-oxopentanoic acid <=> L-Isoleucine. L-Isoleucine + 2-Oxoglutarate <=> (S)-3-Methyl-2-oxopentanoic acid + L-Glutamate (R02199, EC 2.6.1.42). Catalysed by branched-chain amino acid aminotransferase: AKJ09_02824, AKJ09_05604, AKJ09_10077, AKJ09_11361.

[Histidine biosynthesis, PRPP => histidine (module M00026, complete in this genome)]
Step 1: 5-Phospho-alpha-D-ribose 1-diphosphate <=> 1-(5-Phospho-D-ribosyl)-ATP. 1-(5-Phospho-D-ribosyl)-ATP + Diphosphate <=> ATP + 5-Phospho-alpha-D-ribose 1-diphosphate (R01071, EC 2.4.2.17). Catalysed by ATP phosphoribosyltransferase: AKJ09_06037, AKJ09_10350.
Step 2: 1-(5-Phospho-D-ribosyl)-ATP <=> Phosphoribosyl-AMP. 1-(5-Phospho-D-ribosyl)-ATP + H2O <=> Phosphoribosyl-AMP + Diphosphate (R04035, EC 3.6.1.31). Catalysed by phosphoribosyl-AMP cyclohydrolase / phosphoribosyl-ATP pyrophosphohydrolase: AKJ09_03764.
Step 3: Phosphoribosyl-AMP <=> 5-(5-Phospho-D-ribosylaminoformimino)-1-(5-phosphoribosyl)-imidazole-4-carboxamide. Phosphoribosyl-AMP + H2O <=> 5-(5-Phospho-D-ribosylaminoformimino)-1-(5-phosphoribosyl)-imidazole-4-carboxamide (R04037, EC 3.5.4.19). Catalysed by phosphoribosyl-AMP cyclohydrolase / phosphoribosyl-ATP pyrophosphohydrolase: AKJ09_03764.
Step 4: 5-(5-Phospho-D-ribosylaminoformimino)-1-(5-phosphoribosyl)-imidazole-4-carboxamide <=> N-(5'-Phospho-D-1'-ribulosylformimino)-5-amino-1-(5''-phospho-D-ribosyl)-4-imidazolecarboxamide (R04640, EC 5.3.1.16). Catalysed by phosphoribosylformimino-5-aminoimidazole carboxamide ribotide isomerase: AKJ09_08203.
Step 5: N-(5'-Phospho-D-1'-ribulosylformimino)-5-amino-1-(5''-phospho-D-ribosyl)-4-imidazolecarboxamide <=> D-erythro-1-(Imidazol-4-yl)glycerol 3-phosphate. N-(5'-Phospho-D-1'-ribulosylformimino)-5-amino-1-(5''-phospho-D-ribosyl)-4-imidazolecarboxamide + L-Glutamine <=> D-erythro-1-(Imidazol-4-yl)glycerol 3-phosphate + 1-(5'-Phosphoribosyl)-5-amino-4-imidazolecarboxamide + L-Glutamate (R04558, EC 4.3.2.10). Catalysed by imidazole glycerol-phosphate synthase subunit HisF: AKJ09_07814, AKJ09_08130; imidazole glycerol-phosphate synthase subunit HisH: AKJ09_07813, AKJ09_08204.
Step 6: D-erythro-1-(Imidazol-4-yl)glycerol 3-phosphate <=> 3-(Imidazol-4-yl)-2-oxopropyl phosphate. D-erythro-1-(Imidazol-4-yl)glycerol 3-phosphate <=> 3-(Imidazol-4-yl)-2-oxopropyl phosphate + H2O (R03457, EC 4.2.1.19). Catalysed by imidazoleglycerol-phosphate dehydratase: AKJ09_08309.
Step 7: 3-(Imidazol-4-yl)-2-oxopropyl phosphate <=> L-Histidinol phosphate. L-Histidinol phosphate + 2-Oxoglutarate <=> 3-(Imidazol-4-yl)-2-oxopropyl phosphate + L-Glutamate (R03243, EC 2.6.1.9). Catalysed by histidinol-phosphate aminotransferase: AKJ09_08684.
Step 8: L-Histidinol phosphate <=> L-Histidinol. L-Histidinol phosphate + H2O <=> L-Histidinol + Orthophosphate (R03013, EC 3.1.3.15). Catalysed by histidinol-phosphatase: AKJ09_07225.
Step 9: L-Histidinol <=> L-Histidinal. L-Histidinol + NAD+ <=> L-Histidinal + NADH + H+ (R03012, EC 1.1.1.23). Catalysed by histidinol dehydrogenase: AKJ09_02709.
Step 10: L-Histidinal <=> L-Histidine. L-Histidinal + H2O + NAD+ <=> L-Histidine + NADH + H+ (R01163, EC 1.1.1.23). Catalysed by histidinol dehydrogenase: AKJ09_02709.

[Tryptophan biosynthesis, chorismate => tryptophan (module M00023, complete in this genome)]
Step 1: Chorismate <=> Anthranilate. Chorismate + Ammonia <=> Anthranilate + Pyruvate + H2O (R00985, EC 4.1.3.27). Catalysed by anthranilate synthase component I: AKJ09_00845; anthranilate synthase component II: AKJ09_09078, AKJ09_10079. Alternatively: Chorismate + L-Glutamine <=> Anthranilate + Pyruvate + L-Glutamate (R00986, EC 4.1.3.27). Catalysed by anthranilate synthase component I: AKJ09_00845; anthranilate synthase component II: AKJ09_09078, AKJ09_10079.
Step 2: Anthranilate <=> N-(5-Phospho-D-ribosyl)anthranilate. N-(5-Phospho-D-ribosyl)anthranilate + Diphosphate <=> Anthranilate + 5-Phospho-alpha-D-ribose 1-diphosphate (R01073, EC 2.4.2.18). Catalysed by anthranilate phosphoribosyltransferase: AKJ09_09079.
Step 3: N-(5-Phospho-D-ribosyl)anthranilate <=> 1-(2-Carboxyphenylamino)-1-deoxy-D-ribulose 5-phosphate (R03509, EC 5.3.1.24). Catalysed by phosphoribosylanthranilate isomerase: AKJ09_08290.
Step 4: 1-(2-Carboxyphenylamino)-1-deoxy-D-ribulose 5-phosphate <=> Indoleglycerol phosphate. 1-(2-Carboxyphenylamino)-1-deoxy-D-ribulose 5-phosphate <=> Indoleglycerol phosphate + CO2 + H2O (R03508, EC 4.1.1.48). Catalysed by indole-3-glycerol phosphate synthase: AKJ09_09080.
Step 5: Indoleglycerol phosphate <=> L-Tryptophan. L-Serine + Indoleglycerol phosphate <=> L-Tryptophan + D-Glyceraldehyde 3-phosphate + H2O (R02722, EC 4.2.1.20). Catalysed by tryptophan synthase alpha chain: AKJ09_09549; tryptophan synthase beta chain: AKJ09_09548; tryptophan synthase beta chain: AKJ09_00756.

[Glyoxylate cycle (module M00012, complete in this genome)]
Step 1: Acetyl-CoA + Oxaloacetate <=> Citrate. Citrate + CoA <=> Acetyl-CoA + H2O + Oxaloacetate (R00351, EC 2.3.3.1). Catalysed by citrate synthase: AKJ09_03084, AKJ09_09653, AKJ09_09654.
Step 2: Citrate <=> cis-Aconitate. Citrate <=> cis-Aconitate + H2O (R01325, EC 4.2.1.3). Catalysed by aconitate hydratase: AKJ09_02034, AKJ09_08125.
Step 3: cis-Aconitate <=> Isocitrate. Isocitrate <=> cis-Aconitate + H2O (R01900, EC 4.2.1.3). Catalysed by aconitate hydratase: AKJ09_02034, AKJ09_08125.
Step 4: Isocitrate <=> Glyoxylate. Isocitrate <=> Succinate + Glyoxylate (R00479, EC 4.1.3.1). Catalysed by isocitrate/methylisocitrate lyase: AKJ09_08596.
Step 5: Acetyl-CoA + Glyoxylate <=> (S)-Malate. (S)-Malate + CoA <=> Acetyl-CoA + H2O + Glyoxylate (R00472, EC 2.3.3.9). Catalysed by malate synthase: AKJ09_08597.
Step 6: (S)-Malate <=> Oxaloacetate. (S)-Malate + NAD+ <=> Oxaloacetate + NADH + H+ (R00342, EC 1.1.1.37). Catalysed by malate dehydrogenase: AKJ09_10386.

[Threonine biosynthesis, aspartate => homoserine => threonine (module M00018, complete in this genome)]
Step 1: L-Aspartate <=> 4-Phospho-L-aspartate. ATP + L-Aspartate <=> ADP + 4-Phospho-L-aspartate (R00480, EC 2.7.2.4). Catalysed by aspartate kinase: AKJ09_02446, AKJ09_09492; bifunctional aspartokinase / homoserine dehydrogenase 1: AKJ09_00824, AKJ09_06102.
Step 2: 4-Phospho-L-aspartate <=> L-Aspartate 4-semialdehyde. L-Aspartate 4-semialdehyde + Orthophosphate + NADP+ <=> 4-Phospho-L-aspartate + NADPH + H+ (R02291, EC 1.2.1.11). Catalysed by aspartate-semialdehyde dehydrogenase: AKJ09_02959.
Step 3: L-Aspartate 4-semialdehyde <=> L-Homoserine. L-Homoserine + NAD+ <=> L-Aspartate 4-semialdehyde + NADH + H+ (R01773, EC 1.1.1.3). Catalysed by homoserine dehydrogenase: AKJ09_08075; bifunctional aspartokinase / homoserine dehydrogenase 1: AKJ09_00824, AKJ09_06102. Alternatively: L-Homoserine + NADP+ <=> L-Aspartate 4-semialdehyde + NADPH + H+ (R01775, EC 1.1.1.3). Catalysed by homoserine dehydrogenase: AKJ09_08075; bifunctional aspartokinase / homoserine dehydrogenase 1: AKJ09_00824, AKJ09_06102.
Step 4: L-Homoserine <=> O-Phospho-L-homoserine. ATP + L-Homoserine <=> ADP + O-Phospho-L-homoserine (R01771, EC 2.7.1.39). Catalysed by homoserine kinase type II: AKJ09_07708.
Step 5: O-Phospho-L-homoserine <=> L-Threonine. O-Phospho-L-homoserine + H2O <=> L-Threonine + Orthophosphate (R01466, EC 4.2.3.1). Catalysed by threonine synthase: AKJ09_09434.

[Phenylalanine biosynthesis, chorismate => phenylpyruvate => phenylalanine (module M00024, complete in this genome)]
Step 1: Chorismate <=> Prephenate (R01715, EC 5.4.99.5). Catalysed by chorismate mutase / prephenate dehydratase: AKJ09_08788, AKJ09_09587; chorismate mutase / prephenate dehydrogenase: AKJ09_02456.
Step 2: Prephenate <=> Phenylpyruvate. Prephenate <=> Phenylpyruvate + H2O + CO2 (R01373, EC 4.2.1.51). Catalysed by chorismate mutase / prephenate dehydratase: AKJ09_08788, AKJ09_09587.
Step 3: Phenylpyruvate <=> L-Phenylalanine. L-Phenylalanine + 2-Oxoglutarate <=> Phenylpyruvate + L-Glutamate (R00694, EC 2.6.1.1, 2.6.1.57, 2.6.1.9). Catalysed by aspartate aminotransferase: AKJ09_01009; histidinol-phosphate aminotransferase: AKJ09_08684; aromatic-amino-acid transaminase: AKJ09_02866.

[C10-C20 isoprenoid biosynthesis, bacteria (module M00364, complete in this genome)]
Step 1: Dimethylallyl diphosphate + Isopentenyl diphosphate <=> Geranyl diphosphate. Dimethylallyl diphosphate + Isopentenyl diphosphate <=> Diphosphate + Geranyl diphosphate (R01658, EC 2.5.1.1). Catalysed by geranylgeranyl diphosphate synthase, type I: AKJ09_08294.
Step 2: Geranyl diphosphate + Isopentenyl diphosphate <=> trans,trans-Farnesyl diphosphate. Geranyl diphosphate + Isopentenyl diphosphate <=> Diphosphate + trans,trans-Farnesyl diphosphate (R02003, EC 2.5.1.10). Catalysed by geranylgeranyl diphosphate synthase, type I: AKJ09_08294.
Step 3: trans,trans-Farnesyl diphosphate + Isopentenyl diphosphate <=> Geranylgeranyl diphosphate. trans,trans-Farnesyl diphosphate + Isopentenyl diphosphate <=> Diphosphate + Geranylgeranyl diphosphate (R02061, EC 2.5.1.29). Catalysed by geranylgeranyl diphosphate synthase, type I: AKJ09_08294.

[Cysteine biosynthesis, serine => cysteine (module M00021, complete in this genome)]
Step 1: L-Serine <=> O-Acetyl-L-serine. L-Serine + Acetyl-CoA <=> O-Acetyl-L-serine + CoA (R00586, EC 2.3.1.30). Catalysed by serine O-acetyltransferase: AKJ09_05918, AKJ09_11350.
Step 2: O-Acetyl-L-serine + Hydrogen sulfide <=> L-Cysteine. O-Acetyl-L-serine + Hydrogen sulfide <=> L-Cysteine + Acetate (R00897, EC 2.5.1.47). Catalysed by cysteine synthase: AKJ09_08401, AKJ09_09070.

[Heme biosynthesis, plants and bacteria, glutamate => heme (module M00121, partly present)]
Step 1: L-Glutamate <=> L-Glutamyl-tRNA(Glu). tRNA(Glu) + L-Glutamate + ATP <=> L-Glutamyl-tRNA(Glu) + Diphosphate + AMP (R05578, EC 6.1.1.17). Catalysed by glutamyl-tRNA synthetase: AKJ09_02763, AKJ09_02816.
Step 2: L-Glutamyl-tRNA(Glu) <=> (S)-4-Amino-5-oxopentanoate. L-Glutamyl-tRNA(Glu) + NADPH + H+ <=> (S)-4-Amino-5-oxopentanoate + tRNA(Glu) + NADP+ (R04109, EC 1.2.1.70). Catalysed by glutamyl-tRNA reductase: AKJ09_05185.
Step 3: (S)-4-Amino-5-oxopentanoate <=> 5-Aminolevulinate. 5-Aminolevulinate <=> (S)-4-Amino-5-oxopentanoate (R02272, EC 5.4.3.8). Catalysed by glutamate-1-semialdehyde 2,1-aminomutase: AKJ09_05927.
Step 4: 5-Aminolevulinate <=> Porphobilinogen. 2 5-Aminolevulinate <=> Porphobilinogen + 2 H2O (R00036, EC 4.2.1.24). Catalysed by porphobilinogen synthase: AKJ09_06695.
Step 5: Porphobilinogen <=> Hydroxymethylbilane. 4 Porphobilinogen + H2O <=> Hydroxymethylbilane + 4 Ammonia (R00084, EC 2.5.1.61). Catalysed by hydroxymethylbilane synthase: AKJ09_05186.
Step 6: Hydroxymethylbilane <=> Uroporphyrinogen III. Hydroxymethylbilane <=> Uroporphyrinogen III + H2O (R03165, EC 4.2.1.75). Catalysed by uroporphyrinogen III methyltransferase / synthase: AKJ09_06698.
Step 7: Uroporphyrinogen III <=> Coproporphyrinogen III. Uroporphyrinogen III <=> Coproporphyrinogen III + 4 CO2 (R03197, EC 4.1.1.37). Catalysed by uroporphyrinogen decarboxylase: AKJ09_10212.
Step 8: Coproporphyrinogen III <=> Protoporphyrinogen IX. Reaction R03220 or R06895.
Step 9: Protoporphyrinogen IX <=> Protoporphyrin. Protoporphyrinogen IX + 3 Oxygen <=> Protoporphyrin + 3 Hydrogen peroxide (R03222, EC 1.3.3.4). Catalysed by protoporphyrinogen/coproporphyrinogen III oxidase: AKJ09_10210. Alternatively: Protoporphyrinogen IX + 3 Quinone <=> Protoporphyrin + 3 Hydroquinone (R09489, EC 1.3.5.3). Catalysed by menaquinone-dependent protoporphyrinogen oxidase: AKJ09_02137.
Step 10: Protoporphyrin <=> Heme. Protoporphyrin + Fe2+ <=> Heme + 2 H+ (R00310, EC 4.98.1.1). Catalysed by protoporphyrin/coproporphyrin ferrochelatase: AKJ09_10211.

[Riboflavin biosynthesis, plants and bacteria, GTP => riboflavin/FMN/FAD (module M00125, partly present)]
Step 1: GTP <=> 2,5-Diamino-6-(5-phospho-D-ribosylamino)pyrimidin-4(3H)-one. GTP + 4 H2O <=> Formate + 2,5-Diamino-6-(5-phospho-D-ribosylamino)pyrimidin-4(3H)-one + 2 Orthophosphate (R00425, EC 3.5.4.25). Catalysed by GTP cyclohydrolase II: AKJ09_04743; 3,4-dihydroxy 2-butanone 4-phosphate synthase / GTP cyclohydrolase II: AKJ09_06690.
Step 2: 2,5-Diamino-6-(5-phospho-D-ribosylamino)pyrimidin-4(3H)-one <=> 5-Amino-6-(5'-phosphoribosylamino)uracil. 2,5-Diamino-6-(5-phospho-D-ribosylamino)pyrimidin-4(3H)-one + H2O <=> 5-Amino-6-(5'-phosphoribosylamino)uracil + Ammonia (R03459, EC 3.5.4.26). Catalysed by diaminohydroxyphosphoribosylaminopyrimidine deaminase / 5-amino-6-(5-phosphoribosylamino)uracil reductase: AKJ09_10319.
Step 3: 5-Amino-6-(5'-phosphoribosylamino)uracil <=> 5-Amino-6-(5'-phospho-D-ribitylamino)uracil. 5-Amino-6-(5'-phospho-D-ribitylamino)uracil + NADP+ <=> 5-Amino-6-(5'-phosphoribosylamino)uracil + NADPH + H+ (R03458, EC 1.1.1.193). Catalysed by diaminohydroxyphosphoribosylaminopyrimidine deaminase / 5-amino-6-(5-phosphoribosylamino)uracil reductase: AKJ09_10319.
Step 4: 5-Amino-6-(5'-phospho-D-ribitylamino)uracil <=> 5-Amino-6-(1-D-ribitylamino)uracil. Reaction R07280.
Step 5: New starting compound: D-Ribulose 5-phosphate <=> L-3,4-Dihydroxybutan-2-one 4-phosphate. D-Ribulose 5-phosphate <=> L-3,4-Dihydroxybutan-2-one 4-phosphate + Formate (R07281, EC 4.1.99.12). Catalysed by 3,4-dihydroxy 2-butanone 4-phosphate synthase / GTP cyclohydrolase II: AKJ09_06690.
Step 6: 5-Amino-6-(1-D-ribitylamino)uracil + L-3,4-Dihydroxybutan-2-one 4-phosphate <=> 6,7-Dimethyl-8-(D-ribityl)lumazine. 5-Amino-6-(1-D-ribitylamino)uracil + L-3,4-Dihydroxybutan-2-one 4-phosphate <=> 6,7-Dimethyl-8-(D-ribityl)lumazine + 2 H2O + Orthophosphate (R04457, EC 2.5.1.78). Catalysed by 6,7-dimethyl-8-ribityllumazine synthase: AKJ09_06689.
Step 7: 6,7-Dimethyl-8-(D-ribityl)lumazine <=> Riboflavin. 2 6,7-Dimethyl-8-(D-ribityl)lumazine <=> Riboflavin + 5-Amino-6-(1-D-ribitylamino)uracil (R00066, EC 2.5.1.9). Catalysed by riboflavin synthase: AKJ09_06691.
Step 8: Riboflavin <=> FMN. ATP + Riboflavin <=> ADP + FMN (R00549, EC 2.7.1.26). Catalysed by riboflavin kinase / FMN adenylyltransferase: AKJ09_04749.
Step 9: FMN <=> FAD. ATP + FMN <=> Diphosphate + FAD (R00161, EC 2.7.7.2). Catalysed by riboflavin kinase / FMN adenylyltransferase: AKJ09_04749.

[Lysine biosynthesis, DAP aminotransferase pathway, aspartate => lysine (module M00527, partly present)]
Step 1: L-Aspartate <=> 4-Phospho-L-aspartate. Reaction R00480 (AKJ09_02446, AKJ09_09492, AKJ09_00824, AKJ09_06102), as in step 1 of module M00018.
Step 2: 4-Phospho-L-aspartate <=> L-Aspartate 4-semialdehyde. Reaction R02291 (AKJ09_02959), as in step 2 of module M00018.
Step 3: L-Aspartate 4-semialdehyde <=> (2S,4S)-4-Hydroxy-2,3,4,5-tetrahydrodipicolinate. L-Aspartate 4-semialdehyde + Pyruvate <=> (2S,4S)-4-Hydroxy-2,3,4,5-tetrahydrodipicolinate + H2O (R10147, EC 4.3.3.7). Catalysed by 4-hydroxy-tetrahydrodipicolinate synthase: AKJ09_02687, AKJ09_10940.
Step 4: (2S,4S)-4-Hydroxy-2,3,4,5-tetrahydrodipicolinate <=> 2,3,4,5-Tetrahydrodipicolinate. 2,3,4,5-Tetrahydrodipicolinate + NAD+ + H2O <=> (2S,4S)-4-Hydroxy-2,3,4,5-tetrahydrodipicolinate + NADH + H+ (R04198, EC 1.17.1.8). Catalysed by 4-hydroxy-tetrahydrodipicolinate reductase: AKJ09_02686. Alternatively: 2,3,4,5-Tetrahydrodipicolinate + NADP+ + H2O <=> (2S,4S)-4-Hydroxy-2,3,4,5-tetrahydrodipicolinate + NADPH + H+ (R04199, EC 1.17.1.8). Catalysed by 4-hydroxy-tetrahydrodipicolinate reductase: AKJ09_02686.
Step 5: 2,3,4,5-Tetrahydrodipicolinate <=> LL-2,6-Diaminoheptanedioate. Reaction R07613.
Step 6: LL-2,6-Diaminoheptanedioate <=> meso-2,6-Diaminoheptanedioate (R02735, EC 5.1.1.7). Catalysed by diaminopimelate epimerase: AKJ09_03429.
Step 7: meso-2,6-Diaminoheptanedioate <=> L-Lysine. meso-2,6-Diaminoheptanedioate <=> L-Lysine + CO2 (R00451, EC 4.1.1.20). Catalysed by diaminopimelate decarboxylase: AKJ09_06432.

[Siroheme biosynthesis, glutamyl-tRNA => siroheme (module M00846, partly present)]
Step 1: L-Glutamyl-tRNA(Glu) <=> (S)-4-Amino-5-oxopentanoate. Reaction R04109 (AKJ09_05185), as in step 2 of module M00121.
Step 2: (S)-4-Amino-5-oxopentanoate <=> 5-Aminolevulinate. Reaction R02272 (AKJ09_05927), as in step 3 of module M00121.
Step 3: 5-Aminolevulinate <=> Porphobilinogen. Reaction R00036 (AKJ09_06695), as in step 4 of module M00121.
Step 4: Porphobilinogen <=> Hydroxymethylbilane. Reaction R00084 (AKJ09_05186), as in step 5 of module M00121.
Step 5: Hydroxymethylbilane <=> Uroporphyrinogen III. Reaction R03165 (AKJ09_06698), as in step 6 of module M00121.
Step 6: Uroporphyrinogen III <=> Precorrin 2. 2 S-Adenosyl-L-methionine + Uroporphyrinogen III <=> 2 S-Adenosyl-L-homocysteine + Precorrin 2 (R03194, EC 2.1.1.107). Catalysed by uroporphyrin-III C-methyltransferase: AKJ09_00131; uroporphyrinogen III methyltransferase / synthase: AKJ09_06698.
Step 7: Precorrin 2 <=> Sirohydrochlorin. Precorrin 2 + NAD+ <=> Sirohydrochlorin + NADH + H+ (R03947, EC 1.3.1.76). Catalysed by precorrin-2 dehydrogenase: AKJ09_00130.
Step 8: Sirohydrochlorin <=> Siroheme. Reaction R02864.

[Shikimate pathway, phosphoenolpyruvate + erythrose-4P => chorismate (module M00022, partly present)]
Step 1: Phosphoenolpyruvate + D-Erythrose 4-phosphate <=> 2-Dehydro-3-deoxy-D-arabino-heptonate 7-phosphate. Phosphoenolpyruvate + D-Erythrose 4-phosphate + H2O <=> 2-Dehydro-3-deoxy-D-arabino-heptonate 7-phosphate + Orthophosphate (R01826, EC 2.5.1.54). Catalysed by 3-deoxy-7-phosphoheptulonate synthase: AKJ09_02936.
Step 2: 2-Dehydro-3-deoxy-D-arabino-heptonate 7-phosphate <=> 3-Dehydroquinate. 2-Dehydro-3-deoxy-D-arabino-heptonate 7-phosphate <=> 3-Dehydroquinate + Orthophosphate (R03083, EC 4.2.3.4). Catalysed by shikimate kinase / 3-dehydroquinate synthase: AKJ09_03432.
Step 3: 3-Dehydroquinate <=> 3-Dehydroshikimate. 3-Dehydroquinate <=> 3-Dehydroshikimate + H2O (R03084, EC 4.2.1.10). Catalysed by 3-dehydroquinate dehydratase II: AKJ09_08123.
Step 4: 3-Dehydroshikimate <=> Shikimate. Reaction R02413.
Step 5: Shikimate <=> Shikimate 3-phosphate. ATP + Shikimate <=> ADP + Shikimate 3-phosphate (R02412, EC 2.7.1.71). Catalysed by shikimate kinase / 3-dehydroquinate synthase: AKJ09_03432.
Step 6: Shikimate 3-phosphate <=> 5-O-(1-Carboxyvinyl)-3-phosphoshikimate. Phosphoenolpyruvate + Shikimate 3-phosphate <=> Orthophosphate + 5-O-(1-Carboxyvinyl)-3-phosphoshikimate (R03460, EC 2.5.1.19). Catalysed by 3-phosphoshikimate 1-carboxyvinyltransferase: AKJ09_08790.
Step 7: 5-O-(1-Carboxyvinyl)-3-phosphoshikimate <=> Chorismate. 5-O-(1-Carboxyvinyl)-3-phosphoshikimate <=> Chorismate + Orthophosphate (R01714, EC 4.2.3.5). Catalysed by chorismate synthase: AKJ09_03431, AKJ09_09279.

[C5 isoprenoid biosynthesis, mevalonate pathway, archaea (module M00849, partly present)]
Step 1: Acetyl-CoA <=> Acetoacetyl-CoA. 2 Acetyl-CoA <=> CoA + Acetoacetyl-CoA (R00238, EC 2.3.1.16, 2.3.1.9). Catalysed by acetyl-CoA C-acetyltransferase: AKJ09_03596, AKJ09_10381, AKJ09_10551; acetyl-CoA acyltransferase: AKJ09_03000, AKJ09_10850.
Step 2: Acetoacetyl-CoA + Acetyl-CoA <=> (S)-3-Hydroxy-3-methylglutaryl-CoA. (S)-3-Hydroxy-3-methylglutaryl-CoA + CoA <=> Acetyl-CoA + H2O + Acetoacetyl-CoA (R01978, EC 2.3.3.10). Catalysed by hydroxymethylglutaryl-CoA synthase: AKJ09_00151.
Step 3: (S)-3-Hydroxy-3-methylglutaryl-CoA <=> (R)-Mevalonate. (R)-Mevalonate + CoA + 2 NAD+ <=> (S)-3-Hydroxy-3-methylglutaryl-CoA + 2 NADH + 2 H+ (R02081, EC 1.1.1.88). Catalysed by hydroxymethylglutaryl-CoA reductase: AKJ09_08298.
Step 4: (R)-Mevalonate <=> (R)-5-Phosphomevalonate. ATP + (R)-Mevalonate <=> ADP + (R)-5-Phosphomevalonate (R02245, EC 2.7.1.36). Catalysed by mevalonate kinase: AKJ09_08295.
Step 5: (R)-5-Phosphomevalonate <=> trans-Anhydromevalonate 5-phosphate. Reaction R12894.
Step 6: trans-Anhydromevalonate 5-phosphate <=> Isopentenyl phosphate. trans-Anhydromevalonate 5-phosphate <=> Isopentenyl phosphate + CO2 (R12895, EC 4.1.1.126). Catalysed by flavin prenyltransferase: AKJ09_06553.
Step 7: From the product of step 3: (R)-Mevalonate <=> (R)-Mevalonate 3-phosphate. Reaction R10779.
Step 8: (R)-Mevalonate 3-phosphate <=> (R)-Mevalonate 3,5-bisphosphate. Reaction R10780.
Step 9: (R)-Mevalonate 3,5-bisphosphate <=> Isopentenyl phosphate. Reaction R10781.
Step 10: Isopentenyl phosphate <=> Isopentenyl diphosphate. Reaction R10093.
Step 11: Isopentenyl diphosphate <=> Dimethylallyl diphosphate (R01123, EC 5.3.3.2). Catalysed by isopentenyl-diphosphate Delta-isomerase: AKJ09_08292.

[Pantothenate biosynthesis, valine/L-aspartate => pantothenate (module M00119, partly present)]
Step 1: L-Valine <=> 3-Methyl-2-oxobutanoic acid. Reaction R01214 (AKJ09_02824, AKJ09_05604, AKJ09_10077, AKJ09_11361), as in step 5 of module M00019.
Step 2: 3-Methyl-2-oxobutanoic acid <=> 2-Dehydropantoate. 5,10-Methylenetetrahydrofolate + 3-Methyl-2-oxobutanoic acid + H2O <=> Tetrahydrofolate + 2-Dehydropantoate (R01226, EC 2.1.2.11). Catalysed by 3-methyl-2-oxobutanoate hydroxymethyltransferase: AKJ09_08931.
Step 3: 2-Dehydropantoate <=> (R)-Pantoate. (R)-Pantoate + NADP+ <=> 2-Dehydropantoate + NADPH + H+ (R02472, EC 1.1.1.169). Catalysed by 2-dehydropantoate 2-reductase: AKJ09_00304, AKJ09_00981, AKJ09_06065, AKJ09_07097.
Step 4: New starting compound: L-Aspartate <=> beta-Alanine. L-Aspartate <=> beta-Alanine + CO2 (R00489, EC 4.1.1.15). Catalysed by glutamate decarboxylase: AKJ09_05943.
Step 5: (R)-Pantoate + beta-Alanine <=> Pantothenate. ATP + (R)-Pantoate + beta-Alanine <=> AMP + Diphosphate + Pantothenate (R02473, EC 6.3.2.1). Catalysed by pantoate--beta-alanine ligase: AKJ09_07601.

[Trehalose biosynthesis, D-glucose-1P => trehalose (module M00565, partly present)]
Step 1: D-Glucose 1-phosphate <=> ADP-glucose. ATP + D-Glucose 1-phosphate <=> Diphosphate + ADP-glucose (R00948, EC 2.7.7.27). Catalysed by glucose-1-phosphate adenylyltransferase: AKJ09_05986.
Step 2: ADP-glucose <=> Amylose. ADP-glucose + Amylose <=> ADP + Amylose (R02421, EC 2.4.1.21). Catalysed by starch synthase: AKJ09_09735, AKJ09_10188, AKJ09_10739.
Step 3: Amylose <=> Starch (R02110, EC 2.4.1.18). Catalysed by 1,4-alpha-glucan branching enzyme: AKJ09_07384.
Step 4: Starch <=> Maltodextrin. Starch + n H2O <=> (n+1) Maltodextrin (R11261, EC 3.2.1.68). Catalysed by isoamylase: AKJ09_10088, AKJ09_11176.
Step 5: Maltodextrin <=> 1-alpha-D-[(1->4)-alpha-D-Glucosyl](n-1)-alpha-D-glucopyranoside. Reaction R01824.
Step 6: 1-alpha-D-[(1->4)-alpha-D-Glucosyl](n-1)-alpha-D-glucopyranoside <=> alpha,alpha-Trehalose. 1-alpha-D-[(1->4)-alpha-D-Glucosyl](n-1)-alpha-D-glucopyranoside + H2O <=> alpha,alpha-Trehalose + Maltodextrin (R11256, EC 3.2.1.141). Catalysed by maltooligosyltrehalose trehalohydrolase: AKJ09_04134, AKJ09_05223.

[Ornithine-ammonia cycle (module M00978, partly present)]
Step 1: Ammonia <=> L-Glutamine. ATP + L-Glutamate + Ammonia <=> ADP + Orthophosphate + L-Glutamine (R00253, EC 6.3.1.2). Catalysed by glutamine synthetase: AKJ09_03571, AKJ09_06135.
Step 2: L-Glutamine <=> Carbamoyl phosphate. 2 ATP + L-Glutamine + HCO3- + H2O <=> 2 ADP + Orthophosphate + L-Glutamate + Carbamoyl phosphate (R00575, EC 6.3.5.5). Catalysed by carbamoyl-phosphate synthase large subunit: AKJ09_05860, AKJ09_11455; carbamoyl-phosphate synthase small subunit: AKJ09_08831.
Step 3: Carbamoyl phosphate <=> L-Citrulline. Reaction R01398.
Step 4: L-Citrulline <=> N-(L-Arginino)succinate. ATP + L-Citrulline + L-Aspartate <=> AMP + Diphosphate + N-(L-Arginino)succinate (R01954, EC 6.3.4.5). Catalysed by argininosuccinate synthase: AKJ09_08633.
Step 5: N-(L-Arginino)succinate <=> L-Arginine. N-(L-Arginino)succinate <=> Fumarate + L-Arginine (R01086, EC 4.3.2.1). Catalysed by argininosuccinate lyase: AKJ09_03034.
Step 6: L-Arginine <=> CO2 + Ammonia. Reaction R13308.

[Leucine biosynthesis, 2-oxoisovalerate => 2-oxoisocaproate (module M00432, partly present)]
Step 1: 3-Methyl-2-oxobutanoic acid + Acetyl-CoA <=> alpha-Isopropylmalate. Reaction R01213.
